One subsystem of KBase model GCF_000287335.1, a genome-scale metabolic model of secondary endosymbiont of Ctenarytaina eucalypti: 5 reactions and 2 genes.
The model file names no subsystems; reactions are grouped by the subsystem or pathway that their identifiers have in BiGG, VMH, KEGG or MetaCyc, so a group may be only a fragment of its pathway.

1. 5,10-methylenetetrahydrofolate:NADP+ oxidoreductase, EC 1.5.1.5
   NADP + 5-10-Methylenetetrahydrofolate <-> NADPH + 5-10-Methenyltetrahydrofolate  (cytosol)
   Genes: A359_RS02615

2. 5,10-Methenyltetrahydrofolate 5-hydrolase(decyclizing), EC 3.5.4.9
   H2O + 5-10-Methenyltetrahydrofolate <-> H+ + 10-Formyltetrahydrofolate  (cytosol)
   Genes: A359_RS02615

3. 5,6,7,8-Tetrahydrofolate:NADP+ oxidoreductase, EC 1.5.1.3
   NADP + Tetrahydrofolate <-> NADPH + H+ + Dihydrofolate  (cytosol)
   Genes: A359_RS02300

4. Dihydrofolate:NADP+ oxidoreductase, EC 1.5.1.3
   NADP + Dihydrofolate <-> NADPH + H+ + Folate  (cytosol)
   Genes: A359_RS02300

5. 5-methyltetrahydrofolate:NAD+ oxidoreductase, EC 1.5.1.20
   NADH + H+ + 5-10-Methylenetetrahydrofolate -> NAD + 5-Methyltetrahydrofolate  (cytosol)

Subsystem: One carbon pool by folate